AGORA 1.03 Streptococcus dysgalactiae subsp. dysgalactiae ATCC 27957: Ubiquinone and other terpenoid-quinone biosynthesis
Organism: Streptococcus dysgalactiae subsp. dysgalactiae ATCC 27957
5 reactions.

1. 2-octaprenyl-6-methoxyphenol hydroxylase (anaerobic) (OMPHHX3)
   2-Octaprenyl-6-methoxyphenol + 2 ATP + 3 H2O + NAD+ -> 2-Octaprenyl-6-methoxy-1,4-benzoquinol + 2 ADP + 3 H+ + NADH + 2 phosphate  (cytosol)

2. 2-Octaprenyl-6-methoxy-benzoquinol methylase (OMBZLM), EC 2.1.1.201
   2-Octaprenyl-6-methoxy-1,4-benzoquinol + S-Adenosyl-L-methionine -> 2-Octaprenyl-3-methyl-6-methoxy- 1,4-benzoquinol + S-Adenosyl-L-homocysteine + H+  (cytosol)

3. 2-Octaprenyl-3-methyl-6-methoxy-1,4-benzoquinol hydroxylase (anaerobic) (OMMBLHX3)
   2-Octaprenyl-3-methyl-6-methoxy- 1,4-benzoquinol + 2 ATP + 3 H2O + NAD+ -> 2-Octaprenyl-3-methyl-5-hydroxy-6-methoxy-1,4-benzoquinol + 2 ADP + 3 H+ + NADH + 2 phosphate  (cytosol)

4. 3-Dimethylubiquinonol 3-methyltransferase (DMQMT), EC 2.1.1.64
   2-Octaprenyl-3-methyl-5-hydroxy-6-methoxy-1,4-benzoquinol + S-Adenosyl-L-methionine -> S-Adenosyl-L-homocysteine + H+ + Ubiquinol-8  (cytosol)

5. 2-Octaprenylphenol hydroxylase (anaerobic) (OPHHX3)
   2-Octaprenylphenol + 2 ATP + 3 H2O + NAD+ -> 2-Octaprenyl-6-hydroxyphenol + 2 ADP + 3 H+ + NADH + 2 phosphate  (cytosol)